5-aminoimidazole ribonucleotide biosynthesis II in Phaeodactylum tricornutum
Subsystem of 16bestgem Phaeodactylum tricornutum, a genome-scale metabolic model of Phaeodactylum tricornutum. It holds 4 reactions and 7 genes.

1. 5-Phospho-D-ribosylamine:glycine ligase (ADP-forming) (GLYRIBONUCSYN-RXN)
   5-phospho-β-D-ribosylamine + ATP + glycine → H+ + ADP + phosphate + N1-(5-phospho-β-D-ribosyl)glycinamide  (cytosol)
   Genes: (PHATRDRAFT_47067) or (PHATRDRAFT_14899)

2. 2-(Formamido)-N1-(5-phosphoribosyl)acetamidine cyclo-ligase (AIRS-RXN)
   ATP + 2-(formamido)-N1-(5-phospho-β-D-ribosyl)acetamidine → H+ + ADP + phosphate + 5-amino-1-(5-phospho-β-D-ribosyl)imidazole  (cytosol)
   Genes: (PHATRDRAFT_14899) or (PHATRDRAFT_47067)

3. 5'-Phosphoribosylformylglycinamide:L-glutamine amido-ligase (FGAMSYN-RXN)
   N2-formyl-N1-(5-phospho-β-D-ribosyl)glycinamide + ATP + L-glutamine + H2O → H+ + L-glutamate + ADP + phosphate + 2-(formamido)-N1-(5-phospho-β-D-ribosyl)acetamidine  (cytosol)
   Genes: (PHATRDRAFT_17772) or (PHATRDRAFT_38893)

4. 5-Phosphoribosylamine:pyrophosphate phosphoribosyltransferase (PRPPAMIDOTRANS-RXN)
   5-phospho-β-D-ribosylamine + diphosphate + L-glutamate ⇌ 5-phospho-α-D-ribose 1-diphosphate + L-glutamine + H2O  (cytosol)
   Genes: (PHATRDRAFT_50631) or (PHATRDRAFT_37436) or (PHATRDRAFT_43115)

Genes: PHATRDRAFT_14899, PHATRDRAFT_47067, PHATRDRAFT_17772, PHATRDRAFT_38893, PHATRDRAFT_50631, PHATRDRAFT_37436, PHATRDRAFT_43115